AGORA2 Escherichia coli LF82: Ubiquinone and other terpenoid-quinone biosynthesis
Organism: Escherichia coli LF82
28 reactions and 17 genes.

1. oxidoreductase (2OMMBOX), EC 1.14.13.-
   2-Octaprenyl-3-methyl-6-methoxy-1,4-benzoquinone + NADPH + O2 -> H2O + NADP+ + 2-Octaprenyl-3-methyl-5-hydroxy-6-methoxy-1,4-benzoquinone  (cytosol)
   Genes: 591946.4.610_16.peg

2. 3-demethylubiquinone-9 3-o-methyltransferase (DMQMT2), EC 2.1.1.64
   S-Adenosyl-L-methionine + 2-Octaprenyl-3-methyl-5-hydroxy-6-methoxy-1,4-benzoquinone <-> S-Adenosyl-L-homocysteine + Ubiquinone-8  (cytosol)
   Genes: 591946.4.2269_11.peg or 591946.4.2269_11.peg

3. S-adenosylmethione,2-demthylmenaquinone methyltransferase (menaquinone 7) (AMMQT72)
   S-Adenosyl-L-homocysteine + Menaquinol 7 + NADP+ -> 2-Demethylmenaquinone 7 + S-Adenosyl-L-methionine + NADPH  (cytosol)

4. 1,4-dihydroxy-2-naphthoate polyprenyltransferase (DHNAOT7), EC 2.5.1.74
   2-Demethylmenaquinone 7 + CO2 + NADH + Diphosphate -> 1,4-Dihydroxy-2-naphthoate + all-trans-Heptaprenyl diphosphate + NAD+  (cytosol)

5. 1,4-dihydroxy-2-naphthoate octaprenyltransferase (DHNAOT)
   1,4-Dihydroxy-2-naphthoate + all-trans-Octaprenyl diphosphate -> 2-Demethylmenaquinone 8 + CO2 + H+ + Diphosphate  (cytosol)
   Genes: 591946.4.4016.peg

6. S-adenosylmethione:2-demthylmenaquinone methyltransferase (menaquinone 8) (AMMQT8r)
   2-Demethylmenaquinone 8 + S-Adenosyl-L-methionine <-> S-Adenosyl-L-homocysteine + H+ + Menaquinone 8  (cytosol)
   Genes: 591946.4.3922.peg

7. 1,4-dihydroxy-2-naphthoate octaprenyltransferase (DHNAOT4), EC 2.5.1.74
   1,4-Dihydroxy-2-naphthoate + H+ + all-trans-Octaprenyl diphosphate -> 2-Demethylmenaquinol 8 + CO2 + Diphosphate  (cytosol)

8. S-adenosylmethione:2-demthylmenaquinole methyltransferase (menaquinone 8) (AMMQLT8), EC 2.1.1.163
   2-Demethylmenaquinol 8 + S-Adenosyl-L-methionine -> S-Adenosyl-L-homocysteine + H+ + Menaquinol 8  (cytosol)

9. 3-Dimethylubiquinonol 3-methyltransferase (DMQMT), EC 2.1.1.64
   2-Octaprenyl-3-methyl-5-hydroxy-6-methoxy-1,4-benzoquinol + S-Adenosyl-L-methionine -> S-Adenosyl-L-homocysteine + H+ + Ubiquinol-8  (cytosol)

10. 2-octaprenyl-6-hydroxyphenol methylase (OHPHM), EC 2.1.1.222, 2.1.1.64
   2-Octaprenyl-6-hydroxyphenol + S-Adenosyl-L-methionine -> 2-Octaprenyl-6-methoxyphenol + S-Adenosyl-L-homocysteine + H+  (cytosol)
   Genes: 591946.4.2269_11.peg or 591946.4.2269_11.peg

11. 2-octaprenyl-6-methoxyphenol hydroxylase (2OMPHH), EC 1.14.13.-
   2-Octaprenyl-6-methoxyphenol + O2 -> 2-Octaprenyl-6-methoxy-1,4-benzoquinone + H2O  (cytosol)
   Genes: 591946.4.2926.peg

12. 2-octaprenyl-6-methoxyphenol hydroxylase (anaerobic) (OMPHHX3), EC 1.14.13.-
   2-Octaprenyl-6-methoxyphenol + 2 ATP + 3 H2O + NAD+ -> 2-Octaprenyl-6-methoxy-1,4-benzoquinol + 2 ADP + 3 H+ + NADH + 2 phosphate  (cytosol)

13. 2-Octaprenyl-6-methoxy-benzoquinol methylase (OMBZLM), EC 2.1.1.201
   2-Octaprenyl-6-methoxy-1,4-benzoquinol + S-Adenosyl-L-methionine -> 2-Octaprenyl-3-methyl-6-methoxy- 1,4-benzoquinol + S-Adenosyl-L-homocysteine + H+  (cytosol)

14. 2-Octaprenyl-3-methyl-6-methoxy-1,4-benzoquinol hydroxylase (anaerobic) (OMMBLHX3), EC 1.14.13.-
   2-Octaprenyl-3-methyl-6-methoxy- 1,4-benzoquinol + 2 ATP + 3 H2O + NAD+ -> 2-Octaprenyl-3-methyl-5-hydroxy-6-methoxy-1,4-benzoquinol + 2 ADP + 3 H+ + NADH + 2 phosphate  (cytosol)

15. Chorismate pyruvate lyase (CHRPL), EC 4.1.3.40
   chorismate -> 4-hydroxybenzoate + Pyruvate  (cytosol)
   Genes: 591946.4.4134_1.peg

16. Hydroxybenzoate octaprenyltransferase (HBZOPT), EC 2.5.1.39
   4-hydroxybenzoate + all-trans-Octaprenyl diphosphate -> 3-Octaprenyl-4-hydroxybenzoate + Diphosphate  (cytosol)
   Genes: 591946.4.4135_4.peg

17. Octaprenyl-hydroxybenzoate decarboxylase (OPHBDC), EC 4.1.1.-
   3-Octaprenyl-4-hydroxybenzoate + H+ -> 2-Octaprenylphenol + CO2  (cytosol)
   Genes: 591946.4.3930_6.peg

18. R04987 (NOPHMO), EC 1.14.13.-
   2-Octaprenylphenol + H+ + NADPH + O2 -> 2-Octaprenyl-6-hydroxyphenol + H2O + NADP+  (cytosol)
   Genes: 591946.4.2925.peg

19. 2-Octaprenylphenol hydroxylase (anaerobic) (OPHHX3)
   2-Octaprenylphenol + 2 ATP + 3 H2O + NAD+ -> 2-Octaprenyl-6-hydroxyphenol + 2 ADP + 3 H+ + NADH + 2 phosphate  (cytosol)

20. 2 succinyl 6 hydroxy 2 4 cyclohexadiene 1 carboxylate synthase (2S6HCC), EC 4.2.99.20, 2.2.1.9
   2-Oxoglutarate + H+ + Isochorismate <-> 2-Succinyl-6-hydroxy-2,4-cyclohexadiene-1-carboxylate + CO2 + Pyruvate  (cytosol)

21. O-succinylbenzoate-CoA synthase (SUCBZS), EC 4.2.1.-
   2-Succinyl-6-hydroxy-2,4-cyclohexadiene-1-carboxylate -> H2O + o-Succinylbenzoate  (cytosol)
   Genes: 591946.4.2301.peg

22. o-succinylbenzoate-CoA ligase (SUCBZL), EC 6.2.1.26
   ATP + CoA + o-Succinylbenzoate -> AMP + Diphosphate + O-Succinylbenzoyl-CoA  (cytosol)
   Genes: 591946.4.2300.peg

23. 1,4-dihydroxy-2-naphthoyl-CoA synthase (DHNAS)
   H+ + O-Succinylbenzoyl-CoA -> 1,4-Dihydroxy-2-naphthoyl-CoA + H2O  (cytosol)
   Genes: LF82_RS11915

24. 1,4-dihydroxy-2-naphthoyl-CoA hydrolase (NCOAH)
   1,4-Dihydroxy-2-naphthoyl-CoA + H2O -> CoA + 1,4-Dihydroxy-2-naphthoate + H+  (cytosol)
   Genes: 591946.4.1683.peg

25. naphthoate synthase (NPHS), EC 4.1.3.36
   O-Succinylbenzoyl-CoA -> CoA + 1,4-Dihydroxy-2-naphthoate  (cytosol)
   Genes: 591946.4.2302.peg

26. isochorismate synthase (ICHORS), EC 5.4.99.6
   chorismate <-> Isochorismate  (cytosol)
   Genes: 591946.4.2305.peg

27. 2-succinyl-5-enolpyruvyl-6-hydroxy-3-cyclohexene-1-carboxylic-acid synthase (SEPHCHS), EC 2.2.1.9
   2-Oxoglutarate + H+ + Isochorismate -> 2-Succinyl-5-enolpyruvyl-6-hydroxy-3-cyclohexene-1-carboxylate + CO2  (cytosol)
   Genes: 591946.4.2304.peg

28. 2-succinyl-6-hydroxy-2,4-cyclohexadiene-1-carboxylate synthase (SHCHCS3), EC 4.2.99.20
   2-Succinyl-5-enolpyruvyl-6-hydroxy-3-cyclohexene-1-carboxylate -> 2-Succinyl-6-hydroxy-2,4-cyclohexadiene-1-carboxylate + Pyruvate  (cytosol)
   Genes: 591946.4.2303.peg

Genes: 591946.4.610_16.peg, 591946.4.2926.peg, 591946.4.3922.peg, 591946.4.4134_1.peg, 591946.4.4016.peg, LF82_RS11915, 591946.4.2269_11.peg, 591946.4.4135_4.peg, 591946.4.2305.peg, 591946.4.1683.peg, 591946.4.2925.peg, 591946.4.2302.peg, 591946.4.3930_6.peg, 591946.4.2304.peg, 591946.4.2303.peg, 591946.4.2300.peg, 591946.4.2301.peg